One subsystem of NP_bin_60_pep (JianfengLiu1/Biohydrogen_GEMs_iMeta), a genome-scale metabolic model of an organism or community that the file does not name: 4 reactions and 3 genes.
The model file names no subsystems; reactions are grouped by the subsystem or pathway that their identifiers have in BiGG, VMH, KEGG or MetaCyc, so a group may be only a fragment of its pathway.

1. Dihydrodipicolinate reductase (NADH) reversible, EC 1.3.1.26
   2,3-Dihydrodipicolinate + H+ + NADH → NAD+ + 2,3,4,5-Tetrahydrodipicolinate  (cytosol)
   Genes: NP_bin_60_GM000838
   MetaNetX MNXR134417

2. L-2,3,4,5-tetrahydrodipicolinate N2-acetyltransferase, EC 2.3.1.-, 2.3.1.89
   Acetyl-CoA + H2O + 2,3,4,5-Tetrahydrodipicolinate ⇌ CoA + N-Acetyl-L-2-amino-6-oxopimelate  (cytosol)
   Rhea 13085, 13086; KEGG R04364; MetaNetX MNXR95864

3. E N-acetyl-L,L-diaminopimelate aminotransferase, EC 2.6.1.-
   L-Glutamate + N-Acetyl-L-2-amino-6-oxopimelate ⇌ 2-Oxoglutarate + N6-Acetyl-LL-2,6-diaminoheptanedioate  (cytosol)
   Genes: NP_bin_60_GM001183
   Rhea 25315, 25316; KEGG R04467; MetaNetX MNXR95434

4. N-acetyl-L,L-diaminopimelate deacetylase, EC 3.5.1.47
   H2O + N6-Acetyl-LL-2,6-diaminoheptanedioate ⇌ LL-2,6-Diaminoheptanedioate + Acetate  (cytosol)
   Genes: NP_bin_60_GM001726
   Rhea 20405, 20406; KEGG R02733; MetaNetX MNXR97140

Genes: NP_bin_60_GM001183, NP_bin_60_GM001726, NP_bin_60_GM000838

Subsystem: Lysine biosynthesis